One subsystem of TBhypo3838_SEED_model (celawson87/reverseEcology), a genome-scale metabolic model of an organism or community that the file does not name: 6 reactions and 5 genes.
The model file names no subsystems; reactions are grouped by the subsystem or pathway that their identifiers have in BiGG, VMH, KEGG or MetaCyc, so a group may be only a fragment of its pathway.

1. Isocitrate:NADP+ oxidoreductase (decarboxylating), EC 1.1.1.42
   NADP + Isocitrate <-> H+ + Oxalosuccinate + NADPH  (cytosol_0)
   Genes: TBhypo3838_CDS_90

2. Oxalosuccinate:NADP+ oxidoreductase (decarboxylating), EC 1.1.1.42
   H+ + Oxalosuccinate -> CO2 + 2-Oxoglutarate  (cytosol_0)
   Genes: TBhypo3838_CDS_90

3. (S)-malate:NAD+ oxidoreductase, EC 1.1.1.37
   L-Malate + NAD <-> H+ + Oxaloacetate + NADH  (cytosol_0)
   Genes: TBhypo3838_CDS_91

4. isocitrate hydro-lyase, EC 4.2.1.3
   Isocitrate <-> cis-Aconitate + H2O  (cytosol_0)
   Genes: unknown gene and TBhypo3838_CDS_10

5. citrate hydro-lyase, EC 4.2.1.3
   Citrate <-> cis-Aconitate + H2O  (cytosol_0)
   Genes: unknown gene and TBhypo3838_CDS_10

6. Succinate:CoA ligase (ADP-forming), EC 6.2.1.4
   Succinate + ATP + CoA <-> Succinyl-CoA + Phosphate + ADP  (cytosol_0)
   Genes: TBhypo3838_CDS_98 and TBhypo3838_CDS_97

Subsystem: Citrate cycle (TCA cycle)